Fusarium_graminearum_carvefungi_52biomass_shared_interface (JorgeAEP/JorgeEspejel_MasterThesis): Folate biosynthesis
Organism: Fusarium graminearum
4 reactions and 4 genes.
The model file names no subsystems; reactions are grouped by the subsystem or pathway that their identifiers have in BiGG, VMH, KEGG or MetaCyc, so a group may be only a fragment of its pathway.

1. chorismate:L-glutamine aminotransferase (2.6.1.85)
   chorismate(2-) + L-glutamine zwitterion -> 4-amino-4-deoxychorismate(1-) + L-glutamate  (cytosol)
   Genes: FGSG_05195

2. 4-amino-4-deoxychorismate pyruvate-lyase (4.1.3.38)
   4-amino-4-deoxychorismate(1-) -> 4-aminobenzoate + H+ + pyruvate  (cytosol)
   Genes: FGSG_09926

3. Tetrahydrofolate:L-glutamate gamma-ligase (ADP-forming) (6.3.2.17)
   ATP(4-) + L-glutamate + tetrahydropteroyl di-L-glutamate -> ADP(3-) + H+ + phosphate + tetrahydropteroyltri-L-glutamate(4-)  (cytosol)
   Genes: XP_011316383.1 or FGSG_00685

4. Tetrahydrofolate:L-glutamate gamma-ligase (ADP-forming) (6.3.2.17)
   ATP(4-) + L-glutamate + (6S)-5,6,7,8-tetrahydrofolate -> ADP(3-) + H+ + phosphate + tetrahydropteroyl di-L-glutamate  (cytosol)
   Genes: XP_011316383.1 or FGSG_00685

Genes: FGSG_05195, FGSG_09926, XP_011316383.1, FGSG_00685